Organism: Homo sapiens

## Pathways
Cardiolipin Biosynthesis CL(a-13:0/18:2(9Z,11Z)/i-15:0/18:2(9Z,11Z)) (SMP43483); Cardiolipin Biosynthesis CL(a-13:0/18:2(9Z,11Z)/i-15:0/a-13:0) (SMP43484); Cardiolipin Biosynthesis CL(a-13:0/18:2(9Z,11Z)/i-15:0/a-15:0) (SMP43485); Cardiolipin Biosynthesis CL(a-13:0/18:2(9Z,11Z)/i-15:0/a-17:0) (SMP43486); Cardiolipin Biosynthesis CL(a-13:0/18:2(9Z,11Z)/i-15:0/a-21:0) (SMP43487); Cardiolipin Biosynthesis CL(a-13:0/18:2(9Z,11Z)/i-15:0/a-25:0) (SMP43488); Cardiolipin Biosynthesis CL(a-13:0/18:2(9Z,11Z)/i-15:0/i-12:0) (SMP43489); Cardiolipin Biosynthesis CL(a-13:0/18:2(9Z,11Z)/i-15:0/i-13:0) (SMP43490); Cardiolipin Biosynthesis CL(a-13:0/18:2(9Z,11Z)/i-15:0/i-14:0) (SMP43491); Cardiolipin Biosynthesis CL(a-13:0/18:2(9Z,11Z)/i-15:0/i-15:0) (SMP43492); Cardiolipin Biosynthesis CL(a-13:0/18:2(9Z,11Z)/i-15:0/i-16:0) (SMP43493); Cardiolipin Biosynthesis CL(a-13:0/18:2(9Z,11Z)/i-15:0/i-17:0) (SMP43494); Cardiolipin Biosynthesis CL(a-13:0/18:2(9Z,11Z)/i-15:0/i-18:0) (SMP43495); Cardiolipin Biosynthesis CL(a-13:0/18:2(9Z,11Z)/i-15:0/i-19:0) (SMP43496); Cardiolipin Biosynthesis CL(a-13:0/18:2(9Z,11Z)/i-15:0/i-20:0) (SMP43497); Cardiolipin Biosynthesis CL(a-13:0/18:2(9Z,11Z)/i-15:0/i-21:0) (SMP43498); Cardiolipin Biosynthesis CL(a-13:0/18:2(9Z,11Z)/i-15:0/i-22:0) (SMP43499); Cardiolipin Biosynthesis CL(a-13:0/18:2(9Z,11Z)/i-15:0/i-24:0) (SMP43500); Cardiolipin Biosynthesis CL(a-13:0/18:2(9Z,11Z)/i-16:0/18:2(9Z,11Z)) (SMP43501); Cardiolipin Biosynthesis CL(a-13:0/18:2(9Z,11Z)/i-16:0/a-13:0) (SMP43502); Cardiolipin Biosynthesis CL(a-13:0/18:2(9Z,11Z)/i-16:0/a-15:0) (SMP43503); Cardiolipin Biosynthesis CL(a-13:0/18:2(9Z,11Z)/i-16:0/a-17:0) (SMP43504); Cardiolipin Biosynthesis CL(a-13:0/18:2(9Z,11Z)/i-16:0/a-21:0) (SMP43505); Cardiolipin Biosynthesis CL(a-13:0/18:2(9Z,11Z)/i-16:0/a-25:0) (SMP43506); Cardiolipin Biosynthesis CL(a-13:0/18:2(9Z,11Z)/i-16:0/i-12:0) (SMP43507); Cardiolipin Biosynthesis CL(a-13:0/18:2(9Z,11Z)/i-16:0/i-13:0) (SMP43508); Cardiolipin Biosynthesis CL(a-13:0/18:2(9Z,11Z)/i-16:0/i-14:0) (SMP43509); Cardiolipin Biosynthesis CL(a-13:0/18:2(9Z,11Z)/i-16:0/i-15:0) (SMP43510); Cardiolipin Biosynthesis CL(a-13:0/18:2(9Z,11Z)/i-16:0/i-16:0) (SMP43511); Cardiolipin Biosynthesis CL(a-13:0/18:2(9Z,11Z)/i-16:0/i-17:0) (SMP43512); Cardiolipin Biosynthesis CL(a-13:0/18:2(9Z,11Z)/i-16:0/i-18:0) (SMP43513); Cardiolipin Biosynthesis CL(a-13:0/18:2(9Z,11Z)/i-16:0/i-19:0) (SMP43514); Cardiolipin Biosynthesis CL(a-13:0/18:2(9Z,11Z)/i-16:0/i-20:0) (SMP43515); Cardiolipin Biosynthesis CL(a-13:0/18:2(9Z,11Z)/i-16:0/i-21:0) (SMP43516); Cardiolipin Biosynthesis CL(a-13:0/18:2(9Z,11Z)/i-16:0/i-22:0) (SMP43517); Cardiolipin Biosynthesis CL(a-13:0/18:2(9Z,11Z)/i-16:0/i-24:0) (SMP43518); Cardiolipin Biosynthesis CL(a-13:0/18:2(9Z,11Z)/i-17:0/18:2(9Z,11Z)) (SMP43519); Cardiolipin Biosynthesis CL(a-13:0/18:2(9Z,11Z)/i-17:0/a-13:0) (SMP43520); Cardiolipin Biosynthesis CL(a-13:0/18:2(9Z,11Z)/i-17:0/a-15:0) (SMP43521); Cardiolipin Biosynthesis CL(a-13:0/18:2(9Z,11Z)/i-17:0/a-17:0) (SMP43522); Cardiolipin Biosynthesis CL(a-13:0/18:2(9Z,11Z)/i-17:0/a-21:0) (SMP43523); Cardiolipin Biosynthesis CL(a-13:0/18:2(9Z,11Z)/i-17:0/a-25:0) (SMP43524); Cardiolipin Biosynthesis CL(a-13:0/18:2(9Z,11Z)/i-17:0/i-12:0) (SMP43525); Cardiolipin Biosynthesis CL(a-13:0/18:2(9Z,11Z)/i-17:0/i-13:0) (SMP43526); Cardiolipin Biosynthesis CL(a-13:0/18:2(9Z,11Z)/i-17:0/i-14:0) (SMP43527); Cardiolipin Biosynthesis CL(a-13:0/18:2(9Z,11Z)/i-17:0/i-15:0) (SMP43528); Cardiolipin Biosynthesis CL(a-13:0/18:2(9Z,11Z)/i-17:0/i-16:0) (SMP43529); Cardiolipin Biosynthesis CL(a-13:0/18:2(9Z,11Z)/i-17:0/i-17:0) (SMP43530); Cardiolipin Biosynthesis CL(a-13:0/18:2(9Z,11Z)/i-17:0/i-18:0) (SMP43531); Cardiolipin Biosynthesis CL(a-13:0/18:2(9Z,11Z)/i-17:0/i-19:0) (SMP43532); Cardiolipin Biosynthesis CL(a-13:0/18:2(9Z,11Z)/i-17:0/i-20:0) (SMP43533); Cardiolipin Biosynthesis CL(a-13:0/18:2(9Z,11Z)/i-17:0/i-21:0) (SMP43534); Cardiolipin Biosynthesis CL(a-13:0/18:2(9Z,11Z)/i-17:0/i-22:0) (SMP43535); Cardiolipin Biosynthesis CL(a-13:0/18:2(9Z,11Z)/i-17:0/i-24:0) (SMP43536); Cardiolipin Biosynthesis CL(a-13:0/18:2(9Z,11Z)/i-18:0/18:2(9Z,11Z)) (SMP43537); Cardiolipin Biosynthesis CL(a-13:0/18:2(9Z,11Z)/i-18:0/a-13:0) (SMP43538); Cardiolipin Biosynthesis CL(a-13:0/18:2(9Z,11Z)/i-18:0/a-15:0) (SMP43539); Cardiolipin Biosynthesis CL(a-13:0/18:2(9Z,11Z)/i-18:0/a-17:0) (SMP43540); Cardiolipin Biosynthesis CL(a-13:0/18:2(9Z,11Z)/i-18:0/a-21:0) (SMP43541); Cardiolipin Biosynthesis CL(a-13:0/18:2(9Z,11Z)/i-18:0/a-25:0) (SMP43542); Cardiolipin Biosynthesis CL(a-13:0/18:2(9Z,11Z)/i-18:0/i-12:0) (SMP43543); Cardiolipin Biosynthesis CL(a-13:0/18:2(9Z,11Z)/i-18:0/i-13:0) (SMP43544); Cardiolipin Biosynthesis CL(a-13:0/18:2(9Z,11Z)/i-18:0/i-14:0) (SMP43545); Cardiolipin Biosynthesis CL(a-13:0/18:2(9Z,11Z)/i-18:0/i-15:0) (SMP43546); Cardiolipin Biosynthesis CL(a-13:0/18:2(9Z,11Z)/i-18:0/i-16:0) (SMP43547); Cardiolipin Biosynthesis CL(a-13:0/18:2(9Z,11Z)/i-18:0/i-17:0) (SMP43548); Cardiolipin Biosynthesis CL(a-13:0/18:2(9Z,11Z)/i-18:0/i-18:0) (SMP43549); Cardiolipin Biosynthesis CL(a-13:0/18:2(9Z,11Z)/i-18:0/i-19:0) (SMP43550); Cardiolipin Biosynthesis CL(a-13:0/18:2(9Z,11Z)/i-18:0/i-20:0) (SMP43551); Cardiolipin Biosynthesis CL(a-13:0/18:2(9Z,11Z)/i-18:0/i-21:0) (SMP43552); Cardiolipin Biosynthesis CL(a-13:0/18:2(9Z,11Z)/i-18:0/i-22:0) (SMP43553); Cardiolipin Biosynthesis CL(a-13:0/18:2(9Z,11Z)/i-18:0/i-24:0) (SMP43554); Cardiolipin Biosynthesis CL(a-13:0/18:2(9Z,11Z)/i-19:0/18:2(9Z,11Z)) (SMP43555); Cardiolipin Biosynthesis CL(a-13:0/18:2(9Z,11Z)/i-19:0/a-13:0) (SMP43556); Cardiolipin Biosynthesis CL(a-13:0/18:2(9Z,11Z)/i-19:0/a-15:0) (SMP43557); Cardiolipin Biosynthesis CL(a-13:0/18:2(9Z,11Z)/i-19:0/a-17:0) (SMP43558); Cardiolipin Biosynthesis CL(a-13:0/18:2(9Z,11Z)/i-19:0/a-21:0) (SMP43559); Cardiolipin Biosynthesis CL(a-13:0/18:2(9Z,11Z)/i-19:0/a-25:0) (SMP43560); Cardiolipin Biosynthesis CL(a-13:0/18:2(9Z,11Z)/i-19:0/i-12:0) (SMP43561); Cardiolipin Biosynthesis CL(a-13:0/18:2(9Z,11Z)/i-19:0/i-13:0) (SMP43562); Cardiolipin Biosynthesis CL(a-13:0/18:2(9Z,11Z)/i-19:0/i-14:0) (SMP43563); Cardiolipin Biosynthesis CL(a-13:0/18:2(9Z,11Z)/i-19:0/i-15:0) (SMP43564); Cardiolipin Biosynthesis CL(a-13:0/18:2(9Z,11Z)/i-19:0/i-16:0) (SMP43565); Cardiolipin Biosynthesis CL(a-13:0/18:2(9Z,11Z)/i-19:0/i-17:0) (SMP43566); Cardiolipin Biosynthesis CL(a-13:0/18:2(9Z,11Z)/i-19:0/i-18:0) (SMP43567); Cardiolipin Biosynthesis CL(a-13:0/18:2(9Z,11Z)/i-19:0/i-19:0) (SMP43568); Cardiolipin Biosynthesis CL(a-13:0/18:2(9Z,11Z)/i-19:0/i-20:0) (SMP43569); Cardiolipin Biosynthesis CL(a-13:0/18:2(9Z,11Z)/i-19:0/i-21:0) (SMP43570); Cardiolipin Biosynthesis CL(a-13:0/18:2(9Z,11Z)/i-19:0/i-22:0) (SMP43571); Cardiolipin Biosynthesis CL(a-13:0/18:2(9Z,11Z)/i-19:0/i-24:0) (SMP43572); Cardiolipin Biosynthesis CL(a-13:0/18:2(9Z,11Z)/i-20:0/18:2(9Z,11Z)) (SMP43573); Cardiolipin Biosynthesis CL(a-13:0/18:2(9Z,11Z)/i-20:0/a-13:0) (SMP43574); Cardiolipin Biosynthesis CL(a-13:0/18:2(9Z,11Z)/i-20:0/a-15:0) (SMP43575); Cardiolipin Biosynthesis CL(a-13:0/18:2(9Z,11Z)/i-20:0/a-17:0) (SMP43576); Cardiolipin Biosynthesis CL(a-13:0/18:2(9Z,11Z)/i-20:0/a-21:0) (SMP43577); Cardiolipin Biosynthesis CL(a-13:0/18:2(9Z,11Z)/i-20:0/a-25:0) (SMP43578); Cardiolipin Biosynthesis CL(a-13:0/18:2(9Z,11Z)/i-20:0/i-12:0) (SMP43579); Cardiolipin Biosynthesis CL(a-13:0/18:2(9Z,11Z)/i-20:0/i-13:0) (SMP43580); Cardiolipin Biosynthesis CL(a-13:0/18:2(9Z,11Z)/i-20:0/i-14:0) (SMP43581); Cardiolipin Biosynthesis CL(a-13:0/18:2(9Z,11Z)/i-20:0/i-15:0) (SMP43582); Cardiolipin Biosynthesis CL(a-13:0/18:2(9Z,11Z)/i-20:0/i-16:0) (SMP43583); Cardiolipin Biosynthesis CL(a-13:0/18:2(9Z,11Z)/i-20:0/i-18:0) (SMP43584); Cardiolipin Biosynthesis CL(a-13:0/18:2(9Z,11Z)/i-20:0/i-19:0) (SMP43585); Cardiolipin Biosynthesis CL(a-13:0/18:2(9Z,11Z)/i-20:0/i-20:0) (SMP43586); Cardiolipin Biosynthesis CL(a-13:0/18:2(9Z,11Z)/i-20:0/i-21:0) (SMP43587); Cardiolipin Biosynthesis CL(a-13:0/18:2(9Z,11Z)/i-20:0/i-22:0) (SMP43588); Cardiolipin Biosynthesis CL(a-13:0/18:2(9Z,11Z)/i-20:0/i-24:0) (SMP43589); Cardiolipin Biosynthesis CL(a-13:0/18:2(9Z,11Z)/i-21:0/18:2(9Z,11Z)) (SMP43590); Cardiolipin Biosynthesis CL(a-13:0/18:2(9Z,11Z)/i-21:0/a-13:0) (SMP43591); Cardiolipin Biosynthesis CL(a-13:0/18:2(9Z,11Z)/i-21:0/a-15:0) (SMP43592); Cardiolipin Biosynthesis CL(a-13:0/18:2(9Z,11Z)/i-21:0/a-17:0) (SMP43593); Cardiolipin Biosynthesis CL(a-13:0/18:2(9Z,11Z)/i-21:0/a-21:0) (SMP43594); Cardiolipin Biosynthesis CL(a-13:0/18:2(9Z,11Z)/i-21:0/a-25:0) (SMP43595); Cardiolipin Biosynthesis CL(a-13:0/18:2(9Z,11Z)/i-21:0/i-12:0) (SMP43596); Cardiolipin Biosynthesis CL(a-13:0/18:2(9Z,11Z)/i-21:0/i-13:0) (SMP43597); Cardiolipin Biosynthesis CL(a-13:0/18:2(9Z,11Z)/i-21:0/i-14:0) (SMP43598); Cardiolipin Biosynthesis CL(a-13:0/18:2(9Z,11Z)/i-21:0/i-15:0) (SMP43599); Cardiolipin Biosynthesis CL(a-13:0/18:2(9Z,11Z)/i-21:0/i-16:0) (SMP43600); Cardiolipin Biosynthesis CL(a-13:0/18:2(9Z,11Z)/i-21:0/i-17:0) (SMP43601); Cardiolipin Biosynthesis CL(a-13:0/18:2(9Z,11Z)/i-21:0/i-18:0) (SMP43602); Cardiolipin Biosynthesis CL(a-13:0/18:2(9Z,11Z)/i-21:0/i-19:0) (SMP43603); Cardiolipin Biosynthesis CL(a-13:0/18:2(9Z,11Z)/i-21:0/i-20:0) (SMP43604); Cardiolipin Biosynthesis CL(a-13:0/18:2(9Z,11Z)/i-21:0/i-21:0) (SMP43605); Cardiolipin Biosynthesis CL(a-13:0/18:2(9Z,11Z)/i-21:0/i-22:0) (SMP43606); Cardiolipin Biosynthesis CL(a-13:0/18:2(9Z,11Z)/i-21:0/i-24:0) (SMP43607); Cardiolipin Biosynthesis CL(a-13:0/18:2(9Z,11Z)/i-22:0/18:2(9Z,11Z)) (SMP43608); Cardiolipin Biosynthesis CL(a-13:0/18:2(9Z,11Z)/i-22:0/a-13:0) (SMP43609); Cardiolipin Biosynthesis CL(a-13:0/18:2(9Z,11Z)/i-22:0/a-15:0) (SMP43610); Cardiolipin Biosynthesis CL(a-13:0/18:2(9Z,11Z)/i-22:0/a-17:0) (SMP43611); Cardiolipin Biosynthesis CL(a-13:0/18:2(9Z,11Z)/i-22:0/a-21:0) (SMP43612); Cardiolipin Biosynthesis CL(a-13:0/18:2(9Z,11Z)/i-22:0/a-25:0) (SMP43613); Cardiolipin Biosynthesis CL(a-13:0/18:2(9Z,11Z)/i-22:0/i-12:0) (SMP43614); Cardiolipin Biosynthesis CL(a-13:0/18:2(9Z,11Z)/i-22:0/i-13:0) (SMP43615); Cardiolipin Biosynthesis CL(a-13:0/18:2(9Z,11Z)/i-22:0/i-14:0) (SMP43616); Cardiolipin Biosynthesis CL(a-13:0/18:2(9Z,11Z)/i-22:0/i-15:0) (SMP43617); Cardiolipin Biosynthesis CL(a-13:0/18:2(9Z,11Z)/i-22:0/i-16:0) (SMP43618); Cardiolipin Biosynthesis CL(a-13:0/18:2(9Z,11Z)/i-22:0/i-17:0) (SMP43619); Cardiolipin Biosynthesis CL(a-13:0/18:2(9Z,11Z)/i-22:0/i-18:0) (SMP43620); Cardiolipin Biosynthesis CL(a-13:0/18:2(9Z,11Z)/i-22:0/i-19:0) (SMP43621); Cardiolipin Biosynthesis CL(a-13:0/18:2(9Z,11Z)/i-22:0/i-20:0) (SMP43622); Cardiolipin Biosynthesis CL(a-13:0/18:2(9Z,11Z)/i-22:0/i-21:0) (SMP43623); Cardiolipin Biosynthesis CL(a-13:0/18:2(9Z,11Z)/i-22:0/i-22:0) (SMP43624); Cardiolipin Biosynthesis CL(a-13:0/18:2(9Z,11Z)/i-22:0/i-24:0) (SMP43625); Cardiolipin Biosynthesis CL(a-13:0/18:2(9Z,11Z)/i-24:0/18:2(9Z,11Z)) (SMP43626); Cardiolipin Biosynthesis CL(a-13:0/18:2(9Z,11Z)/i-24:0/a-13:0) (SMP43627); Cardiolipin Biosynthesis CL(a-13:0/18:2(9Z,11Z)/i-24:0/a-15:0) (SMP43628); Cardiolipin Biosynthesis CL(a-13:0/18:2(9Z,11Z)/i-24:0/a-17:0) (SMP43629); Cardiolipin Biosynthesis CL(a-13:0/18:2(9Z,11Z)/i-24:0/a-21:0) (SMP43630); Cardiolipin Biosynthesis CL(a-13:0/18:2(9Z,11Z)/i-24:0/a-25:0) (SMP43631); Cardiolipin Biosynthesis CL(a-13:0/18:2(9Z,11Z)/i-24:0/i-12:0) (SMP43632); Cardiolipin Biosynthesis CL(a-13:0/18:2(9Z,11Z)/i-24:0/i-13:0) (SMP43633); Cardiolipin Biosynthesis CL(a-13:0/18:2(9Z,11Z)/i-24:0/i-14:0) (SMP43634); Cardiolipin Biosynthesis CL(a-13:0/18:2(9Z,11Z)/i-24:0/i-15:0) (SMP43635); Cardiolipin Biosynthesis CL(a-13:0/18:2(9Z,11Z)/i-24:0/i-16:0) (SMP43636); Cardiolipin Biosynthesis CL(a-13:0/18:2(9Z,11Z)/i-24:0/i-17:0) (SMP43637); Cardiolipin Biosynthesis CL(a-13:0/18:2(9Z,11Z)/i-24:0/i-18:0) (SMP43638); Cardiolipin Biosynthesis CL(a-13:0/18:2(9Z,11Z)/i-24:0/i-19:0) (SMP43639); Cardiolipin Biosynthesis CL(a-13:0/18:2(9Z,11Z)/i-24:0/i-20:0) (SMP43640); Cardiolipin Biosynthesis CL(a-13:0/18:2(9Z,11Z)/i-24:0/i-21:0) (SMP43641); Cardiolipin Biosynthesis CL(a-13:0/18:2(9Z,11Z)/i-24:0/i-22:0) (SMP43642); Cardiolipin Biosynthesis CL(a-13:0/18:2(9Z,11Z)/i-24:0/i-24:0) (SMP43643); Cardiolipin Biosynthesis CL(a-13:0/a-13:0/18:2(9Z,11Z)/18:2(9Z,11Z)) (SMP43644); Cardiolipin Biosynthesis CL(a-13:0/a-13:0/18:2(9Z,11Z)/a-13:0) (SMP43645); Cardiolipin Biosynthesis CL(a-13:0/a-13:0/18:2(9Z,11Z)/a-15:0) (SMP43646); Cardiolipin Biosynthesis CL(a-13:0/a-13:0/18:2(9Z,11Z)/a-17:0) (SMP43647); Cardiolipin Biosynthesis CL(a-13:0/a-13:0/18:2(9Z,11Z)/a-21:0) (SMP43648); Cardiolipin Biosynthesis CL(a-13:0/a-13:0/18:2(9Z,11Z)/a-25:0) (SMP43649); Cardiolipin Biosynthesis CL(a-13:0/a-13:0/18:2(9Z,11Z)/i-12:0) (SMP43650); Cardiolipin Biosynthesis CL(a-13:0/a-13:0/18:2(9Z,11Z)/i-13:0) (SMP43651); Cardiolipin Biosynthesis CL(a-13:0/a-13:0/18:2(9Z,11Z)/i-14:0) (SMP43652); Cardiolipin Biosynthesis CL(a-13:0/a-13:0/18:2(9Z,11Z)/i-15:0) (SMP43653); Cardiolipin Biosynthesis CL(a-13:0/a-13:0/18:2(9Z,11Z)/i-16:0) (SMP43654); Cardiolipin Biosynthesis CL(a-13:0/a-13:0/18:2(9Z,11Z)/i-17:0) (SMP43655); Cardiolipin Biosynthesis CL(a-13:0/a-13:0/18:2(9Z,11Z)/i-18:0) (SMP43656); Cardiolipin Biosynthesis CL(a-13:0/a-13:0/18:2(9Z,11Z)/i-19:0) (SMP43657); Cardiolipin Biosynthesis CL(a-13:0/a-13:0/18:2(9Z,11Z)/i-20:0) (SMP43658); Cardiolipin Biosynthesis CL(a-13:0/a-13:0/18:2(9Z,11Z)/i-21:0) (SMP43659); Cardiolipin Biosynthesis CL(a-13:0/a-13:0/18:2(9Z,11Z)/i-22:0) (SMP43660); Cardiolipin Biosynthesis CL(a-13:0/a-13:0/18:2(9Z,11Z)/i-24:0) (SMP43661); Cardiolipin Biosynthesis CL(a-13:0/a-13:0/a-13:0/18:2(9Z,11Z)) (SMP43662); Cardiolipin Biosynthesis CL(a-13:0/a-13:0/a-13:0/a-13:0) (SMP43663); Cardiolipin Biosynthesis CL(a-13:0/a-13:0/a-13:0/a-15:0) (SMP43664); Cardiolipin Biosynthesis CL(a-13:0/a-13:0/a-13:0/a-17:0) (SMP43665); Cardiolipin Biosynthesis CL(a-13:0/a-13:0/a-13:0/a-21:0) (SMP43666); Cardiolipin Biosynthesis CL(a-13:0/a-13:0/a-13:0/a-25:0) (SMP43667); Cardiolipin Biosynthesis CL(a-13:0/a-13:0/a-13:0/i-12:0) (SMP43668); Cardiolipin Biosynthesis CL(a-13:0/a-13:0/a-13:0/i-13:0) (SMP43669); Cardiolipin Biosynthesis CL(a-13:0/a-13:0/a-13:0/i-14:0) (SMP43670); Cardiolipin Biosynthesis CL(a-13:0/a-13:0/a-13:0/i-15:0) (SMP43671); Cardiolipin Biosynthesis CL(a-13:0/a-13:0/a-13:0/i-16:0) (SMP43672); Cardiolipin Biosynthesis CL(a-13:0/a-13:0/a-13:0/i-17:0) (SMP43673); Cardiolipin Biosynthesis CL(a-13:0/a-13:0/a-13:0/i-18:0) (SMP43674); Cardiolipin Biosynthesis CL(a-13:0/a-13:0/a-13:0/i-19:0) (SMP43675); Cardiolipin Biosynthesis CL(a-13:0/a-13:0/a-13:0/i-20:0) (SMP43676); Cardiolipin Biosynthesis CL(a-13:0/a-13:0/a-13:0/i-21:0) (SMP43677); Cardiolipin Biosynthesis CL(a-13:0/a-13:0/a-13:0/i-22:0) (SMP43678); Cardiolipin Biosynthesis CL(a-13:0/a-13:0/a-13:0/i-24:0) (SMP43679); Cardiolipin Biosynthesis CL(a-13:0/a-13:0/a-15:0/18:2(9Z,11Z)) (SMP43680); Cardiolipin Biosynthesis CL(a-13:0/a-13:0/a-15:0/a-13:0) (SMP43681); Cardiolipin Biosynthesis CL(a-13:0/a-13:0/a-15:0/a-15:0) (SMP43682); Cardiolipin Biosynthesis CL(a-13:0/a-13:0/a-15:0/a-17:0) (SMP43683); Cardiolipin Biosynthesis CL(a-13:0/a-13:0/a-15:0/a-21:0) (SMP43684); Cardiolipin Biosynthesis CL(a-13:0/a-13:0/a-15:0/a-25:0) (SMP43685); Cardiolipin Biosynthesis CL(a-13:0/a-13:0/a-15:0/i-12:0) (SMP43686); Cardiolipin Biosynthesis CL(a-13:0/a-13:0/a-15:0/i-13:0) (SMP43687); Cardiolipin Biosynthesis CL(a-13:0/a-13:0/a-15:0/i-15:0) (SMP43688); Cardiolipin Biosynthesis CL(a-13:0/a-13:0/a-15:0/i-16:0) (SMP43689); Cardiolipin Biosynthesis CL(a-13:0/a-13:0/a-15:0/i-17:0) (SMP43690); Cardiolipin Biosynthesis CL(a-13:0/a-13:0/a-15:0/i-18:0) (SMP43691); Cardiolipin Biosynthesis CL(a-13:0/a-13:0/a-15:0/i-19:0) (SMP43692); Cardiolipin Biosynthesis CL(a-13:0/a-13:0/a-15:0/i-20:0) (SMP43693); Cardiolipin Biosynthesis CL(a-13:0/a-13:0/a-15:0/i-21:0) (SMP43694); Cardiolipin Biosynthesis CL(a-13:0/a-13:0/a-15:0/i-22:0) (SMP43695); Cardiolipin Biosynthesis CL(a-13:0/a-13:0/a-15:0/i-24:0) (SMP43696); Cardiolipin Biosynthesis CL(a-13:0/a-13:0/a-17:0/18:2(9Z,11Z)) (SMP43697); Cardiolipin Biosynthesis CL(a-13:0/a-13:0/a-17:0/a-13:0) (SMP43698); Cardiolipin Biosynthesis CL(a-13:0/a-13:0/a-17:0/a-15:0) (SMP43699); Cardiolipin Biosynthesis CL(a-13:0/a-13:0/a-17:0/a-17:0) (SMP43700); Cardiolipin Biosynthesis CL(a-13:0/a-13:0/a-17:0/a-21:0) (SMP43701); Cardiolipin Biosynthesis CL(a-13:0/a-13:0/a-17:0/a-25:0) (SMP43702); Cardiolipin Biosynthesis CL(a-13:0/a-13:0/a-17:0/i-12:0) (SMP43703); Cardiolipin Biosynthesis CL(a-13:0/a-13:0/a-17:0/i-13:0) (SMP43704); Cardiolipin Biosynthesis CL(a-13:0/a-13:0/a-17:0/i-14:0) (SMP43705); Cardiolipin Biosynthesis CL(a-13:0/a-13:0/a-17:0/i-15:0) (SMP43706); Cardiolipin Biosynthesis CL(a-13:0/a-13:0/a-17:0/i-16:0) (SMP43707); Cardiolipin Biosynthesis CL(a-13:0/a-13:0/a-17:0/i-17:0) (SMP43708); Cardiolipin Biosynthesis CL(a-13:0/a-13:0/a-17:0/i-18:0) (SMP43709); Cardiolipin Biosynthesis CL(a-13:0/a-13:0/a-17:0/i-19:0) (SMP43710); Cardiolipin Biosynthesis CL(a-13:0/a-13:0/a-17:0/i-20:0) (SMP43711); Cardiolipin Biosynthesis CL(a-13:0/a-13:0/a-17:0/i-21:0) (SMP43712); Cardiolipin Biosynthesis CL(a-13:0/a-13:0/a-17:0/i-22:0) (SMP43713); Cardiolipin Biosynthesis CL(a-13:0/a-13:0/a-17:0/i-24:0) (SMP43714); Cardiolipin Biosynthesis CL(a-13:0/a-13:0/a-21:0/18:2(9Z,11Z)) (SMP43715); Cardiolipin Biosynthesis CL(a-13:0/a-13:0/a-21:0/a-13:0) (SMP43716); Cardiolipin Biosynthesis CL(a-13:0/a-13:0/a-21:0/a-15:0) (SMP43717); Cardiolipin Biosynthesis CL(a-13:0/a-13:0/a-21:0/a-17:0) (SMP43718); Cardiolipin Biosynthesis CL(a-13:0/a-13:0/a-21:0/a-21:0) (SMP43719); Cardiolipin Biosynthesis CL(a-13:0/a-13:0/a-21:0/a-25:0) (SMP43720); Cardiolipin Biosynthesis CL(a-13:0/a-13:0/a-21:0/i-12:0) (SMP43721); Cardiolipin Biosynthesis CL(a-13:0/a-13:0/a-21:0/i-13:0) (SMP43722); Cardiolipin Biosynthesis CL(a-13:0/a-13:0/a-21:0/i-14:0) (SMP43723); Cardiolipin Biosynthesis CL(a-13:0/a-13:0/a-21:0/i-15:0) (SMP43724); Cardiolipin Biosynthesis CL(a-13:0/a-13:0/a-21:0/i-16:0) (SMP43725); Cardiolipin Biosynthesis CL(a-13:0/a-13:0/a-21:0/i-17:0) (SMP43726); Cardiolipin Biosynthesis CL(a-13:0/a-13:0/a-21:0/i-18:0) (SMP43727); Cardiolipin Biosynthesis CL(a-13:0/a-13:0/a-21:0/i-19:0) (SMP43728); Cardiolipin Biosynthesis CL(a-13:0/a-13:0/a-21:0/i-20:0) (SMP43729); Cardiolipin Biosynthesis CL(a-13:0/a-13:0/a-21:0/i-21:0) (SMP43730); Cardiolipin Biosynthesis CL(a-13:0/a-13:0/a-21:0/i-22:0) (SMP43731); Cardiolipin Biosynthesis CL(a-13:0/a-13:0/a-21:0/i-24:0) (SMP43732); Cardiolipin Biosynthesis CL(a-13:0/a-13:0/a-25:0/18:2(9Z,11Z)) (SMP43733); Cardiolipin Biosynthesis CL(a-13:0/a-13:0/a-25:0/a-13:0) (SMP43734); Cardiolipin Biosynthesis CL(a-13:0/a-13:0/a-25:0/a-15:0) (SMP43735); Cardiolipin Biosynthesis CL(a-13:0/a-13:0/a-25:0/a-17:0) (SMP43736); Cardiolipin Biosynthesis CL(a-13:0/a-13:0/a-25:0/a-21:0) (SMP43737); Cardiolipin Biosynthesis CL(a-13:0/a-13:0/a-25:0/a-25:0) (SMP43738); Cardiolipin Biosynthesis CL(a-13:0/a-13:0/a-25:0/i-12:0) (SMP43739); Cardiolipin Biosynthesis CL(a-13:0/a-13:0/a-25:0/i-13:0) (SMP43740); Cardiolipin Biosynthesis CL(a-13:0/a-13:0/a-25:0/i-14:0) (SMP43741); Cardiolipin Biosynthesis CL(a-13:0/a-13:0/a-25:0/i-15:0) (SMP43742); Cardiolipin Biosynthesis CL(a-13:0/a-13:0/a-25:0/i-16:0) (SMP43743); Cardiolipin Biosynthesis CL(a-13:0/a-13:0/a-25:0/i-17:0) (SMP43744); Cardiolipin Biosynthesis CL(a-13:0/a-13:0/a-25:0/i-18:0) (SMP43745); Cardiolipin Biosynthesis CL(a-13:0/a-13:0/a-25:0/i-19:0) (SMP43746); Cardiolipin Biosynthesis CL(a-13:0/a-13:0/a-25:0/i-20:0) (SMP43747); Cardiolipin Biosynthesis CL(a-13:0/a-13:0/a-25:0/i-21:0) (SMP43748); Cardiolipin Biosynthesis CL(a-13:0/a-13:0/a-25:0/i-22:0) (SMP43749); Cardiolipin Biosynthesis CL(a-13:0/a-13:0/a-25:0/i-24:0) (SMP43750); Cardiolipin Biosynthesis CL(a-13:0/a-13:0/i-12:0/18:2(9Z,11Z)) (SMP43751); Cardiolipin Biosynthesis CL(a-13:0/a-13:0/i-12:0/a-13:0) (SMP43752); Cardiolipin Biosynthesis CL(a-13:0/a-13:0/i-12:0/a-15:0) (SMP43753); Cardiolipin Biosynthesis CL(a-13:0/a-13:0/i-12:0/a-17:0) (SMP43754); Cardiolipin Biosynthesis CL(a-13:0/a-13:0/i-12:0/a-21:0) (SMP43755); Cardiolipin Biosynthesis CL(a-13:0/a-13:0/i-12:0/a-25:0) (SMP43756); Cardiolipin Biosynthesis CL(a-13:0/a-13:0/i-12:0/i-12:0) (SMP43757); Cardiolipin Biosynthesis CL(a-13:0/a-13:0/i-12:0/i-13:0) (SMP43758); Cardiolipin Biosynthesis CL(a-13:0/a-13:0/i-12:0/i-14:0) (SMP43759); Cardiolipin Biosynthesis CL(a-13:0/a-13:0/i-12:0/i-15:0) (SMP43760); Cardiolipin Biosynthesis CL(a-13:0/a-13:0/i-12:0/i-16:0) (SMP43761); Cardiolipin Biosynthesis CL(a-13:0/a-13:0/i-12:0/i-17:0) (SMP43762); Cardiolipin Biosynthesis CL(a-13:0/a-13:0/i-12:0/i-18:0) (SMP43763); Cardiolipin Biosynthesis CL(a-13:0/a-13:0/i-12:0/i-19:0) (SMP43764); Cardiolipin Biosynthesis CL(a-13:0/a-13:0/i-12:0/i-20:0) (SMP43765); Cardiolipin Biosynthesis CL(a-13:0/a-13:0/i-12:0/i-21:0) (SMP43766); Cardiolipin Biosynthesis CL(a-13:0/a-13:0/i-12:0/i-22:0) (SMP43767); Cardiolipin Biosynthesis CL(a-13:0/a-13:0/i-12:0/i-24:0) (SMP43768); Cardiolipin Biosynthesis CL(a-13:0/a-13:0/i-13:0/18:2(9Z,11Z)) (SMP43769); Cardiolipin Biosynthesis CL(a-13:0/a-13:0/i-13:0/a-13:0) (SMP43770); Cardiolipin Biosynthesis CL(a-13:0/a-13:0/i-13:0/a-15:0) (SMP43771); Cardiolipin Biosynthesis CL(a-13:0/a-13:0/i-13:0/a-17:0) (SMP43772); Cardiolipin Biosynthesis CL(a-13:0/a-13:0/i-13:0/a-21:0) (SMP43773); Cardiolipin Biosynthesis CL(a-13:0/a-13:0/i-13:0/a-25:0) (SMP43774); Cardiolipin Biosynthesis CL(a-13:0/a-13:0/i-13:0/i-12:0) (SMP43775); Cardiolipin Biosynthesis CL(a-13:0/a-13:0/i-13:0/i-13:0) (SMP43776); Cardiolipin Biosynthesis CL(a-13:0/a-13:0/i-13:0/i-14:0) (SMP43777); Cardiolipin Biosynthesis CL(a-13:0/a-13:0/i-13:0/i-15:0) (SMP43778); Cardiolipin Biosynthesis CL(a-13:0/a-13:0/i-13:0/i-16:0) (SMP43779); Cardiolipin Biosynthesis CL(a-13:0/a-13:0/i-13:0/i-17:0) (SMP43780); Cardiolipin Biosynthesis CL(a-13:0/a-13:0/i-13:0/i-18:0) (SMP43781); Cardiolipin Biosynthesis CL(a-13:0/a-13:0/i-13:0/i-19:0) (SMP43782); Cardiolipin Biosynthesis CL(a-13:0/a-13:0/i-13:0/i-20:0) (SMP43783); Cardiolipin Biosynthesis CL(a-13:0/a-13:0/i-13:0/i-21:0) (SMP43784); Cardiolipin Biosynthesis CL(a-13:0/a-13:0/i-13:0/i-22:0) (SMP43785); Cardiolipin Biosynthesis CL(a-13:0/a-13:0/i-13:0/i-24:0) (SMP43786); Cardiolipin Biosynthesis CL(a-13:0/a-13:0/i-14:0/18:2(9Z,11Z)) (SMP43787); Cardiolipin Biosynthesis CL(a-13:0/a-13:0/i-14:0/a-13:0) (SMP43788); Cardiolipin Biosynthesis CL(a-13:0/a-13:0/i-14:0/a-15:0) (SMP43789); Cardiolipin Biosynthesis CL(a-13:0/a-13:0/i-14:0/a-17:0) (SMP43790); Cardiolipin Biosynthesis CL(a-13:0/a-13:0/i-14:0/a-21:0) (SMP43791); Cardiolipin Biosynthesis CL(a-13:0/a-13:0/i-14:0/a-25:0) (SMP43792); Cardiolipin Biosynthesis CL(a-13:0/a-13:0/i-14:0/i-12:0) (SMP43793); Cardiolipin Biosynthesis CL(a-13:0/a-13:0/i-14:0/i-13:0) (SMP43794); Cardiolipin Biosynthesis CL(a-13:0/a-13:0/i-14:0/i-14:0) (SMP43795); Cardiolipin Biosynthesis CL(a-13:0/a-13:0/i-14:0/i-15:0) (SMP43796); Cardiolipin Biosynthesis CL(a-13:0/a-13:0/i-14:0/i-16:0) (SMP43797); Cardiolipin Biosynthesis CL(a-13:0/a-13:0/i-14:0/i-17:0) (SMP43798); Cardiolipin Biosynthesis CL(a-13:0/a-13:0/i-14:0/i-18:0) (SMP43799); Cardiolipin Biosynthesis CL(a-13:0/a-13:0/i-14:0/i-19:0) (SMP43800); Cardiolipin Biosynthesis CL(a-13:0/a-13:0/i-14:0/i-20:0) (SMP43801); Cardiolipin Biosynthesis CL(a-13:0/a-13:0/i-14:0/i-21:0) (SMP43802)

Protein: CDP-diacylglycerol--glycerol-3-phosphate 3-phosphatidyltransferase, mitochondrial (gene PGS1, UniProt Q32NB8, HMDBP03388, locus 17q25.3); also called PGP synthase 1, Phosphatidylglycerophosphate synthase 1 (part 18 of 80)